UDP-N-acetylmuramoyl-pentapeptide biosynthesis I (meso-diaminopimelate containing) in an organism or community that the file does not name
Subsystem of MGYG000314960.gff (ParkinsonLab/ChickenGIT_modeling), a genome-scale metabolic model of an organism or community that the file does not name. It holds 8 reactions and 6 genes.

1. Phosphoenolpyruvate:UDP-N-acetyl-D-glucosamine 1-carboxyvinyl-transferase, EC 2.5.1.7
   UDP-N-acetylglucosamine + Phosphoenolpyruvate -> Phosphate + UDP-N-acetylglucosamine enolpyruvate  (cytosol)
   Genes: MGYG000314960_21_16285_17523

2. UDP-N-acetylmuramate:NADP+ oxidoreductase, EC 1.3.1.98, 1.1.1.158
   H+ + NADH + UDP-N-acetylglucosamine enolpyruvate -> NAD + UDP-MurNAc  (cytosol)
   Genes: MGYG000314960_2_48070_48915

3. UDP-N-acetylmuramate:L-alanine ligase (ADP-forming), EC 6.3.2.8
   ATP + L-Alanine + UDP-MurNAc -> Phosphate + H+ + ADP + UDP-N-acetylmuramoyl-L-alanine  (cytosol)
   Genes: MGYG000314960_4_5640_4300

4. UDP-N-acetylmuramate:NADP+ oxidoreductase, EC 1.3.1.98, 1.1.1.158
   H+ + NADPH + UDP-N-acetylglucosamine enolpyruvate -> NADP + UDP-MurNAc  (cytosol)
   Genes: MGYG000314960_2_48070_48915

5. D-AlanineD-Alanine ligase (ADP-forming), EC 6.3.2.4
   ATP + 2 D-Alanine -> Phosphate + H+ + ADP + Ala-Ala  (cytosol)
   Genes: MGYG000314960_17_18946_17930

6. UDP-N-acetylmuramoyl-L-alanyl-D-glutamyl-L-lysine:alanyl-D-alanine ligase (ADP-forming), EC 6.3.2.10
   ATP + Ala-Ala + UDP-N-acetylmuramoyl-L-alanyl-D-glutamyl-L-lysine -> Phosphate + H+ + ADP + UDP-N-acetylmuramoyl-L-alanyl-D-glutamyl-L-lysyl-D-alanyl-D-alanine  (cytosol)
   Genes: MGYG000314960_17_20269_18965

7. UDP-N-acetylmuramoyl-L-alanyl-D-glutamyl-meso-2,6-diaminoheptanedioate:D-alanyl-D-alanine ligase(ADP-forming), EC 6.3.2.10
   ATP + Ala-Ala + UDP-N-acetylmuramoyl-L-alanyl-D-gamma-glutamyl-meso-2-6-diaminopimelate -> Phosphate + H+ + ADP + UDP-N-acetylmuramoyl-L-alanyl-D-glutamyl-6-carboxy-L-lysyl-D-alanyl- D-alanine  (cytosol)
   Genes: MGYG000314960_17_20269_18965

8. UDP-N-acetylmuramoyl-L-alanyl-D-glutamate:(L)-meso-2,6-diaminoheptanedioate gamma-ligase (ADP-forming), EC 6.3.2.13
   ATP + UDP-N-acetylmuramoyl-L-alanyl-D-glutamate + meso-2,6-Diaminopimelate -> Phosphate + H+ + ADP + UDP-N-acetylmuramoyl-L-alanyl-D-gamma-glutamyl-meso-2-6-diaminopimelate  (cytosol)
   Genes: MGYG000314960_16_26553_27920

Genes: MGYG000314960_21_16285_17523, MGYG000314960_17_18946_17930, MGYG000314960_16_26553_27920, MGYG000314960_2_48070_48915, MGYG000314960_4_5640_4300, MGYG000314960_17_20269_18965